blankName (saracardoso/Metabolic_Models): Transport reactions (part 7 of 21)
Organism: Homo sapiens
4034 reactions and 586 genes.

reaction | equation | compartment | EC | gene rule | PMID
MAR05945 | ornithine [extracellular] + phenylalanine [cytosol] → ornithine [cytosol] + phenylalanine [extracellular] | several | - | SLC7A9 and SLC7A6 and SLC3A1 | 14770309, 14770310
MAR05889 | Na+ [extracellular] + ornithine [cytosol] + valine [extracellular] → Na+ [cytosol] + ornithine [extracellular] + valine [cytosol] | several | - | SLC7A6 | 14770309, 14770310
MAR05946 | ornithine [extracellular] + tyrosine [cytosol] → ornithine [cytosol] + tyrosine [extracellular] | several | - | SLC7A9 and SLC7A6 and SLC3A1 | 14770309, 14770310
MAR05894 | Na+ [extracellular] + ornithine [cytosol] + threonine [extracellular] → Na+ [cytosol] + ornithine [extracellular] + threonine [cytosol] | several | - | SLC7A6 | 14770309, 14770310
MAR05949 | ornithine [extracellular] + proline [cytosol] → ornithine [cytosol] + proline [extracellular] | several | - | SLC7A9 and SLC7A6 and SLC3A1 | 14770309, 14770310
MAR06373 | H+ [extracellular] + proline [extracellular] → H+ [cytosol] + proline [cytosol] | several | - | SLC36A1 or SLC36A4 or SLC36A3 or SLC36A2 | 12748860
MAR04963 | glutamate [mitochondria] + proline [cytosol] → glutamate [cytosol] + proline [mitochondria] | several | - | - | 11004451, 8898903 Closed in the default model.
MAR04931 | cystine [extracellular] + glutamate [cytosol] → cystine [cytosol] + glutamate [extracellular] | several | - | SLC7A11 and SLC3A2 | 14770309, 14770310
MAR04932 | glutamate [extracellular] + H+ [extracellular] + K+ [cytosol] + 3 Na+ [extracellular] → glutamate [cytosol] + H+ [cytosol] + K+ [extracellular] + 3 Na+ [cytosol] | several | - | SLC1A3 or SLC1A6 or SLC1A1 or SLC1A2 or SLC1A7 | 14530974 Closed in the default model.
MAR05332 | ATP [cytosol] + glutamate [cytosol] + H2O [cytosol] → ADP [cytosol] + glutamate [extracellular] + H+ [cytosol] + Pi [cytosol] | several | - | SLC17A6 or SLC17A7 or SLC17A8 | - Closed in the default model.
MAR05330 | glutamate [extracellular] + Na+ [extracellular] → glutamate [cytosol] + Na+ [cytosol] | several | - | SLC1A3 or SLC1A6 or SLC1A1 or SLC1A2 or SLC1A7 or SLC6A19 or SLC25A20 | 10823827 Closed in the default model.
MAR03825 | aspartate [mitochondria] + glutamate [cytosol] + H+ [inner mitochondria] → aspartate [cytosol] + glutamate [mitochondria] + H+ [mitochondria] | several | - | SLC25A13 or SLC25A12 | 14598172, 18406340 Closed in the default model.
MAR09737 | aspartate [cytosol] → aspartate [extracellular] | several | - | - | -
MAR05328 | aspartate [extracellular] + Na+ [extracellular] → aspartate [cytosol] + Na+ [cytosol] | several | - | SLC1A3 or SLC1A6 or SLC1A1 or SLC1A2 or SLC25A20 | 10823827 Closed in the default model.
MAR05447 | aspartate [extracellular] + H+ [extracellular] + K+ [cytosol] + 3 Na+ [extracellular] → aspartate [cytosol] + H+ [cytosol] + K+ [extracellular] + 3 Na+ [cytosol] | several | - | SLC1A3 or SLC1A6 or SLC1A1 or SLC1A2 or SLC1A7 | 14530974 Closed in the default model.
MAR07811: Aspartate Intake by System Asct-1 Transporter | aspartate [extracellular] + Na+ [extracellular] + proline [cytosol] → aspartate [cytosol] + Na+ [cytosol] + proline [extracellular] | several | - | SLC1A4 | 14502423, 11824937 Closed in the default model.
MAR08938 | 2 Na+ [extracellular] + proline [extracellular] → 2 Na+ [cytosol] + proline [cytosol] | several | - | SLC6A7 | - Closed in the default model.
MAR05125 | proline [cytosol] + H+ [inner mitochondria] → H+ [mitochondria] + proline [mitochondria] | several | - | - | 11004451 Closed in the default model.
MAR05126 | proline [mitochondria] + H+ [inner mitochondria] → H+ [mitochondria] + proline [cytosol] | several | - | - | - Closed in the default model.
MAR01650: Transport of L-Proline   via Proton Symport, Reversible, Lysosomal | H+ [lysosome] + proline [lysosome] ⇌ H+ [cytosol] + proline [cytosol] | several | 1.14.11.2 | SLC36A1 | 11390972, 11959859
MAR01654: Transport of L-Proline, Mitochondrial | proline [cytosol] → proline [mitochondria] | several | 1.5.99.8 | - | - Closed in the default model.
MAR07193: Hydrolysis of Glycylproline | H2O + L-Prolinylglycine ⇌ glycine + proline | cytosol | - | PEPD | 15552267
MAR06915: Hydrolysis of Glycylsarcosine for Uptake | H2O + Glycylsarcosine ⇌ glycine + sarcosine | cytosol | - | TPP1 | 6746633, 4778946, 7171621, 3293467
MAR11414: Hydrolysis of Prolylglycine | H2O + Glycylproline ⇌ glycine + proline | cytosol | - | PEPD | 14580160, 2317925, 18340504
MAR08972: Glutamate Intake by System Asct-1 Transporter | glutamate [extracellular] + Na+ [extracellular] + proline [cytosol] → glutamate [cytosol] + Na+ [cytosol] + proline [extracellular] | several | - | SLC1A4 | 14502423, 11824937 Closed in the default model.
MAR03864 | 3-sulfinoalanine [mitochondria] + glutamate [cytosol] + H+ [inner mitochondria] → 3-sulfinoalanine [cytosol] + glutamate [mitochondria] + H+ [mitochondria] | several | - | SLC25A13 or SLC25A12 | - Closed in the default model.
MAR03863 | 3-sulfinoalanine [cytosol] + aspartate [mitochondria] → 3-sulfinoalanine [mitochondria] + aspartate [cytosol] | several | - | SLC25A13 or SLC25A12 | - Closed in the default model.
MAR05122 | glutamate [cytosol] + H+ [cytosol] → glutamate [mitochondria] + H+ [mitochondria] | several | - | SLC25A22 or SLC25A18 | 14598172, 8132483 Closed in the default model.
MAR08888 | glutamate [cytosol] → glutamate [endoplasmic reticulum] | several | - | - | - Closed in the default model.
MAR09031: Orotate-Glutamate Antiport | glutamate [cytosol] + orotate [extracellular] ⇌ glutamate [extracellular] + orotate [cytosol] | several | 3.1.1.31 | SLC22A7 | -
MAR09888: Glutamate Transport by B0At3 | chloride [extracellular] + glutamate [extracellular] + Na+ [extracellular] → chloride [cytosol] + glutamate [cytosol] + Na+ [cytosol] | several | - | CLTRN and SLC6A18 | - Closed in the default model.
MAR04875 | orotate [cytosol] → orotate [extracellular] | several | - | - | 7419607 Closed in the default model.
MAR11315: Orotate Transporter | H+ [extracellular] + orotate [extracellular] → H+ [cytosol] + orotate [cytosol] | several | - | - | 21749716 Closed in the default model.
MAR09617 | chloride [extracellular] + Na+ [extracellular] + proline [extracellular] → chloride [cytosol] + Na+ [cytosol] + proline [cytosol] | several | - | SLC6A7 | - Closed in the default model.
MAR07194: Transport of L-Proline by the Apical Imino Amino Acid Transporters | chloride [extracellular] + 2 Na+ [extracellular] + proline [extracellular] → chloride [cytosol] + 2 Na+ [cytosol] + proline [cytosol] | several | - | CLTRN and SLC6A20 | 19657969, 15632147, 18195088, 18400692 Closed in the default model.
MAR04982 | sarcosine [cytosol] ⇌ sarcosine [extracellular] | several | - | - | 11004451, 4684694, 5096515, 7388024
MAR08731 | sarcosine [cytosol] ⇌ sarcosine [mitochondria] | several | - | - | -
MAR03850 | sarcosine [cytosol] → sarcosine [peroxisome] | several | - | - | - Closed in the default model.
MAR05951 | ornithine [extracellular] + valine [cytosol] → ornithine [cytosol] + valine [extracellular] | several | - | SLC7A9 and SLC7A6 and SLC3A1 | 14770309, 14770310
MAR05529 | tryptophan [cytosol] + valine [extracellular] → tryptophan [extracellular] + valine [cytosol] | several | - | SLC7A5 or ABCA1 | 14770309, 14770310 Closed in the default model.
MAR05317 | Na+ [extracellular] + tryptophan [extracellular] → Na+ [cytosol] + tryptophan [cytosol] | several | - | SLC6A19 or SLC6A14 | - Closed in the default model.
MAR05080 | tryptophan [cytosol] → tryptophan [extracellular] | several | - | (SLC7A8 and SLC3A2) or SLC7A2 or SLC7A5 or SLC16A10 or SLC36A1 or SLC7A1 or SLC43A1 or SLC7A7 or SLC7A3 or SLC43A2 | 12930836, 16288981, 911815, 10049700, 10574970, 11389679, 11557028, 11564694, 12824232, 14574404 Closed in the default model.
MAR05524 | tryptophan [cytosol] + tyrosine [extracellular] ⇌ tryptophan [extracellular] + tyrosine [cytosol] | several | - | SLC7A5 | 14770309, 14770310
MAR05530 | threonine [cytosol] + tryptophan [extracellular] → threonine [extracellular] + tryptophan [cytosol] | several | - | SLC7A5 or ABCA1 | 14770309, 14770310 Closed in the default model.
MAR05326 | Na+ [extracellular] + threonine [extracellular] → Na+ [cytosol] + threonine [cytosol] | several | - | SLC6A15 or SLC38A1 or SLC38A2 or SLC38A4 or SLC6A14 | 12845534, 10823827, 11452978, 15632147 Closed in the default model.
MAR05547 | threonine [cytosol] + tyrosine [extracellular] → threonine [extracellular] + tyrosine [cytosol] | several | - | SLC7A5 or SLC4A5 | 14770309, 14770310 Closed in the default model.
MAR05572 | threonine [cytosol] + valine [extracellular] ⇌ threonine [extracellular] + valine [cytosol] | several | - | SLC7A5 | 14770309, 14770310
MAR05785 | Na+ [extracellular] + serine [cytosol] + threonine [extracellular] → Na+ [cytosol] + serine [extracellular] + threonine [cytosol] | several | - | SLC7A6 or SLC1A5 or SLC1A4 | 14770309, 14770310 Closed in the default model.
MAR05643 | Na+ [extracellular] + serine [extracellular] + valine [cytosol] → Na+ [cytosol] + serine [cytosol] + valine [extracellular] | several | - | SLC7A6 or SLC7A5 | 14770309, 14770310
MAR05770 | Na+ [extracellular] + serine [cytosol] + valine [extracellular] → Na+ [cytosol] + serine [extracellular] + valine [cytosol] | several | - | SLC7A6 | 14770309, 14770310
MAR05644 | Na+ [extracellular] + serine [extracellular] + threonine [cytosol] → Na+ [cytosol] + serine [cytosol] + threonine [extracellular] | several | - | SLC7A6 or SLC1A5 or SLC1A4 | 14770309, 14770310 Closed in the default model.
MAR08687 | cystine [extracellular] + serine [cytosol] → cystine [cytosol] + serine [extracellular] | several | - | SLC7A9 and SLC7A6 and SLC3A1 | -
MAR06374 | H+ [extracellular] + serine [extracellular] → H+ [cytosol] + serine [cytosol] | several | - | SLC36A1 or SLC36A4 or SLC36A3 or SLC36A2 | 12748860
MAR05114 | serine [cytosol] → serine [mitochondria] | several | - | SFXN1 or SFXN3 | 30442778
MAR04468 | serine [cytosol] → serine [peroxisome] | several | - | - | - Closed in the default model.
MAR06375 | Na+ [extracellular] + serine [extracellular] → Na+ [cytosol] + serine [cytosol] | several | - | SLC6A15 or SLC38A1 or SLC38A2 or SLC38A4 or SLC6A19 or SLC6A14 | 12845534, 10823827, 11452978, 15632147 Closed in the default model.
MAR06381 | H+ [cytosol] + Na+ [extracellular] + serine [extracellular] → H+ [extracellular] + Na+ [cytosol] + serine [cytosol] | several | - | SLC38A5 or SLC38A1 or SLC38A2 or SLC38A4 or SLC6A14 | 12845534 Closed in the default model.
MAR08735 | H+ [cytosol] + 2 Na+ [extracellular] + serine [extracellular] → H+ [extracellular] + 2 Na+ [cytosol] + serine [cytosol] | several | - | SLC38A5 | -
MAR09600 | chloride [extracellular] + 2 Na+ [extracellular] + serine [extracellular] → chloride [cytosol] + 2 Na+ [cytosol] + serine [cytosol] | several | - | SLC6A9 or SLC6A14 | - Closed in the default model.
MAR09904: Serine Transport by B0At3 | chloride [extracellular] + Na+ [extracellular] + serine [extracellular] → chloride [cytosol] + Na+ [cytosol] + serine [cytosol] | several | - | CLTRN and SLC6A18 | - Closed in the default model.
MAR05787 | Na+ [extracellular] + threonine [extracellular] + tryptophan [cytosol] → Na+ [cytosol] + threonine [cytosol] + tryptophan [extracellular] | several | - | SLC7A6 | 14770309, 14770310
MAR05674 | Na+ [extracellular] + threonine [cytosol] + tryptophan [extracellular] → Na+ [cytosol] + threonine [extracellular] + tryptophan [cytosol] | several | - | SLC7A6 or SLC7A5 | 14770309, 14770310
MAR05788 | Na+ [extracellular] + phenylalanine [cytosol] + threonine [extracellular] → Na+ [cytosol] + phenylalanine [extracellular] + threonine [cytosol] | several | - | SLC7A6 | 14770309, 14770310
MAR05704 | Na+ [extracellular] + threonine [cytosol] + tyrosine [extracellular] → Na+ [cytosol] + threonine [extracellular] + tyrosine [cytosol] | several | - | SLC7A6 | 14770309, 14770310
MAR05789 | Na+ [extracellular] + threonine [extracellular] + tyrosine [cytosol] → Na+ [cytosol] + threonine [cytosol] + tyrosine [extracellular] | several | - | SLC7A6 | 14770309, 14770310
MAR05779 | Na+ [extracellular] + threonine [cytosol] + valine [extracellular] → Na+ [cytosol] + threonine [extracellular] + valine [cytosol] | several | - | SLC7A6 | 14770309, 14770310
MAR05794 | Na+ [extracellular] + threonine [extracellular] + valine [cytosol] → Na+ [cytosol] + threonine [cytosol] + valine [extracellular] | several | - | SLC7A6 | 14770309, 14770310
MAR05952 | ornithine [extracellular] + threonine [cytosol] → ornithine [cytosol] + threonine [extracellular] | several | - | SLC7A9 and SLC7A6 and SLC3A1 | 14770309, 14770310
MAR07593: Transport of L-Threonine by Atb0 Transporter | chloride [extracellular] + 2 Na+ [extracellular] + threonine [extracellular] → chloride [cytosol] + 2 Na+ [cytosol] + threonine [cytosol] | several | - | SLC6A14 | 18195088 Closed in the default model.
MAR05117 | threonine [cytosol] → threonine [mitochondria] | several | - | - | 911815, 12930836, 16288981 Closed in the default model.
MAR05546 | tyrosine [cytosol] + valine [extracellular] ⇌ tyrosine [extracellular] + valine [cytosol] | several | - | SLC7A5 | 14770309, 14770310
MAR05318 | Na+ [extracellular] + tyrosine [extracellular] → Na+ [cytosol] + tyrosine [cytosol] | several | - | SLC6A19 or SLC6A14 | - Closed in the default model.
MAR05074 | tyrosine [cytosol] → tyrosine [extracellular] | several | - | (SLC7A8 and SLC3A2) or SLC7A2 or SLC7A5 or SLC16A10 or SLC36A1 or SLC7A1 or SLC43A1 or SLC7A7 or SLC7A3 or SLC43A2 | 12930836, 16288981, 911815, 10049700, 10574970, 11389679, 11557028, 11564694, 12824232, 14574404 Closed in the default model.
MAR05697 | Na+ [extracellular] + tryptophan [cytosol] + tyrosine [extracellular] → Na+ [cytosol] + tryptophan [extracellular] + tyrosine [cytosol] | several | - | SLC7A6 | 14770309, 14770310
MAR05668 | Na+ [extracellular] + tryptophan [extracellular] + tyrosine [cytosol] → Na+ [cytosol] + tryptophan [cytosol] + tyrosine [extracellular] | several | - | SLC7A6 or SLC7A5 | 14770309, 14770310
MAR05772 | Na+ [extracellular] + tryptophan [cytosol] + valine [extracellular] → Na+ [cytosol] + tryptophan [extracellular] + valine [cytosol] | several | - | SLC7A6 | 14770309, 14770310
MAR05673 | Na+ [extracellular] + tryptophan [extracellular] + valine [cytosol] → Na+ [cytosol] + tryptophan [cytosol] + valine [extracellular] | several | - | SLC7A6 or SLC7A5 | 14770309, 14770310
MAR09736: Transport of 3-Hydroxy-L-Kynurenine | tryptophan [cytosol] + 3-hydroxy-L-kynurenine [extracellular] ⇌ 3-hydroxy-L-kynurenine [cytosol] + tryptophan [extracellular] | several | - | SLC7A5 | -
MAR07595: Transport of L-Tryptophan by Atb0 Transporter | chloride [extracellular] + 2 Na+ [extracellular] + tryptophan [extracellular] → chloride [cytosol] + 2 Na+ [cytosol] + tryptophan [cytosol] | several | - | SLC6A14 | 18195088 Closed in the default model.
MAR09907: Tyrptophan Transport by B0At3 | chloride [extracellular] + Na+ [extracellular] + tryptophan [extracellular] → chloride [cytosol] + Na+ [cytosol] + tryptophan [cytosol] | several | - | CLTRN and SLC6A18 | - Closed in the default model.
MAR05774 | Na+ [extracellular] + tyrosine [cytosol] + valine [extracellular] → Na+ [cytosol] + tyrosine [extracellular] + valine [cytosol] | several | - | SLC7A6 | 14770309, 14770310
MAR05703 | Na+ [extracellular] + tyrosine [extracellular] + valine [cytosol] → Na+ [cytosol] + tyrosine [cytosol] + valine [extracellular] | several | - | SLC7A6 | 14770309, 14770310
MAR05099 | tyrosine [cytosol] + H+ [inner mitochondria] → H+ [mitochondria] + tyrosine [mitochondria] | several | - | - | 12930836, 16288981, 911815, 10049700, 10574970, 11389679, 11557028, 11564694, 12824232, 14574404 Closed in the default model.
MAR02299: Vesicular Transport | tyrosine [cytosol] → tyrosine [mitochondria] | several | - | - | 10049700, 10574970, 11389679, 11557028, 11564694, 12824232, 12930836, 14574404, 16288981, 911815 Closed in the default model.
MAR09598 | chloride [extracellular] + 2 Na+ [extracellular] + valine [extracellular] → chloride [cytosol] + 2 Na+ [cytosol] + valine [cytosol] | several | - | SLC6A9 or SLC6A14 | - Closed in the default model.
MAR05118 | valine [cytosol] + H+ [inner mitochondria] → H+ [mitochondria] + valine [mitochondria] | several | - | - | - Closed in the default model.
MAR01821: Valine Reversible Mitochondrial Transport | valine [cytosol] ⇌ valine [mitochondria] | several | - | - | 11004451
MAR09909: Valine Transport by B0At3 | chloride [extracellular] + Na+ [extracellular] + valine [extracellular] → chloride [cytosol] + Na+ [cytosol] + valine [cytosol] | several | - | CLTRN and SLC6A18 | - Closed in the default model.
MAR07657: Transport of L-Tyrosine by Atb0 Transporter | chloride [extracellular] + 2 Na+ [extracellular] + tyrosine [extracellular] → chloride [cytosol] + 2 Na+ [cytosol] + tyrosine [cytosol] | several | - | SLC6A14 | 18195088 Closed in the default model.
MAR09908: Tyrosine Transport by B0At3 | chloride [extracellular] + Na+ [extracellular] + tyrosine [extracellular] → chloride [cytosol] + Na+ [cytosol] + tyrosine [cytosol] | several | - | CLTRN and SLC6A18 | - Closed in the default model.
MAR02271: Mitochondrial Carrier (Mc) Tcdb:2.A.29.19.1 | citrulline [cytosol] + ornithine [mitochondria] → citrulline [mitochondria] + ornithine [cytosol] | several | - | SLC25A2 | 14770309, 14770310 Closed in the default model.
MAR00124: Citrulline Mitochondrial Transport via Proton Antiport | citrulline [mitochondria] → citrulline [cytosol] | several | 3.2.1.14 | SLC25A15 or SLC25A2 | 14598172 Closed in the default model.
MAR06321 | H+ [cytosol] + lysine [mitochondria] → H+ [mitochondria] + lysine [cytosol] | several | - | SLC25A15 or SLC25A2 | 14598172, 8132483 Closed in the default model.
MAR08917 | lysine [extracellular] + Na+ [extracellular] → lysine [cytosol] + Na+ [cytosol] | several | - | SLC22A5 or SLC6A14 | - Closed in the default model.
MAR09596 | chloride [extracellular] + lysine [extracellular] + 2 Na+ [extracellular] → chloride [cytosol] + lysine [cytosol] + 2 Na+ [cytosol] | several | - | SLC6A9 or SLC6A14 | - Closed in the default model.
MAR09597 | chloride [extracellular] + methionine [extracellular] + 2 Na+ [extracellular] → chloride [cytosol] + methionine [cytosol] + 2 Na+ [cytosol] | several | - | SLC6A9 or SLC6A14 | - Closed in the default model.
MAR09895: Methionine Transport by B0At3 | chloride [extracellular] + methionine [extracellular] + Na+ [extracellular] → chloride [cytosol] + methionine [cytosol] + Na+ [cytosol] | several | - | CLTRN and SLC6A18 | - Closed in the default model.
MAR05115 | phenylalanine [cytosol] + H+ [inner mitochondria] → H+ [mitochondria] + phenylalanine [mitochondria] | several | - | - | -
MAR05116 | phenylalanine [mitochondria] + H+ [inner mitochondria] → H+ [mitochondria] + phenylalanine [cytosol] | several | - | - | - Closed in the default model.
MAR09402: Transport of L-Kynurenine | phenylalanine [cytosol] + kynurenine [extracellular] → kynurenine [cytosol] + phenylalanine [extracellular] | several | - | SLC7A8 | - Closed in the default model.
MAR05107 | isoleucine [cytosol] + H+ [inner mitochondria] → H+ [mitochondria] + isoleucine [mitochondria] | several | - | - | - Closed in the default model.
MAR01464: Transport of Isoleucine, Mitochondrial | isoleucine [cytosol] ⇌ isoleucine [mitochondria] | several | 1.1.1.42 | - | 11004451
MAR06325 | histidine [cytosol] + H+ [inner mitochondria] → H+ [mitochondria] + histidine [mitochondria] | several | - | SLC25A2 | - Closed in the default model.
MAR06326 | histidine [mitochondria] + H+ [inner mitochondria] → H+ [mitochondria] + histidine [cytosol] | several | - | SLC25A2 | 14598172, 8132483 Closed in the default model.
MAR09593 | chloride [extracellular] + histidine [extracellular] + 2 Na+ [extracellular] → chloride [cytosol] + histidine [cytosol] + 2 Na+ [cytosol] | several | - | SLC6A9 or SLC6A14 | - Closed in the default model.
MAR06380 | glutamine [extracellular] + H+ [cytosol] + Na+ [extracellular] → glutamine [cytosol] + H+ [extracellular] + Na+ [cytosol] | several | - | SLC38A5 or SLC38A1 or SLC38A2 or SLC38A4 or SLC6A14 | 12845534 Closed in the default model.
MAR08733 | D-serine [cytosol] + glutamine [extracellular] → D-serine [extracellular] + glutamine [cytosol] | several | - | SLC7A10 and SLC3A2 | - Closed in the default model.
MAR09191 | D-serine [extracellular] → D-serine [cytosol] | several | - | SLC7A10 and SLC3A2 | - Closed in the default model.
MAR08734 | D-serine [cytosol] + glycine [extracellular] → D-serine [extracellular] + glycine [cytosol] | several | - | SLC7A10 and SLC3A2 | - Closed in the default model.
MAR06896: Transport of L-Glutamine by Atb0 Transporter | chloride [extracellular] + glutamine [extracellular] + 2 Na+ [extracellular] → chloride [cytosol] + glutamine [cytosol] + 2 Na+ [cytosol] | several | - | SLC6A14 | 18195088 Closed in the default model.
MAR09887: Glutamine Transport by B0At3 | chloride [extracellular] + glutamine [extracellular] + Na+ [extracellular] → chloride [cytosol] + glutamine [cytosol] + Na+ [cytosol] | several | - | CLTRN and SLC6A18 | - Closed in the default model.
MAR09606 | glycine [extracellular] + H+ [cytosol] + Na+ [extracellular] → glycine [cytosol] + H+ [extracellular] + Na+ [cytosol] | several | - | SLC38A5 | -
MAR09616 | chloride [extracellular] + glycine [extracellular] + Na+ [extracellular] → chloride [cytosol] + glycine [cytosol] + Na+ [cytosol] | several | - | SLC6A5 or SLC6A9 | - Closed in the default model.
MAR08989: Diffusion of Putriscine into the Endothelial Cells | putrescine [extracellular] → putrescine [cytosol] | several | - | - | 9505881, 11564949 Closed in the default model.
MAR04959 | putrescine [cytosol] ⇌ putrescine [mitochondria] | several | - | - | 1526979
MAR07753: Transport of Hydroxy-Proline | alanine [extracellular] + Na+ [extracellular] + trans-4-hydroxy-L-proline [cytosol] → alanine [cytosol] + Na+ [cytosol] + trans-4-hydroxy-L-proline [extracellular] | several | - | SLC1A4 | 14502423, 17475673
MAR06860: Transport of L-Oh-Proline by the Apical Imino Amino Acid Transporters in Kidney And Intestine | chloride [extracellular] + 2 Na+ [extracellular] + trans-4-hydroxy-L-proline [extracellular] → chloride [cytosol] + 2 Na+ [cytosol] + trans-4-hydroxy-L-proline [cytosol] | several | - | CLTRN and SLC6A20 | 19657969, 15632147, 18195088, 18400692, 19184091 Closed in the default model.
MAR09002: Transport of Trans-4-Hydroxy-L-Proline | trans-4-hydroxy-L-proline [extracellular] → trans-4-hydroxy-L-proline [mitochondria] | several | - | - | - Closed in the default model.
MAR09869: Alanine Transport by B0At3 | alanine [extracellular] + chloride [extracellular] + Na+ [extracellular] → alanine [cytosol] + chloride [cytosol] + Na+ [cytosol] | several | - | CLTRN and SLC6A18 | - Closed in the default model.
MAR09601 | beta-alanine [extracellular] + chloride [extracellular] + 2 Na+ [extracellular] → beta-alanine [cytosol] + chloride [cytosol] + 2 Na+ [cytosol] | several | - | SLC6A6 or SLC6A9 or SLC6A14 | - Closed in the default model.
MAR07736 | ATP [cytosol] + 3 beta-alanine [cytosol] + H2O [cytosol] → ADP [cytosol] + 3 beta-alanine [extracellular] + H+ [cytosol] + Pi [cytosol] | several | - | SLC32A1 | -
MAR04952 | beta-alanine [extracellular] → beta-alanine [cytosol] | several | - | - | 10721894, 11787643, 12269802, 12504794, 16955229, 17401668, 18599538, 3132542, 487087, 551321, 6418146, 7731061, 8010975, 8382624, 8654117, 8899554, 911815, 917262 Closed in the default model.
MAR04953 | beta-alanine [cytosol] → beta-alanine [mitochondria] | several | - | - | 10721894, 11787643, 12269802, 12504794, 16955229, 17401668, 18599538, 3132542, 487087, 551321, 6418146, 7731061, 8010975, 8382624, 8654117, 8899554, 911815, 917262 Closed in the default model.
MAR00087: B-Alanine Secretion via Secretory Vesicle (ATP Driven) | ATP [cytosol] + beta-alanine [cytosol] + H2O [cytosol] → ADP [cytosol] + beta-alanine [extracellular] + H+ [cytosol] + Pi [cytosol] | several | 2.3.1.65 | SLC32A1 | 12750892, 15383652 Closed in the default model.
MAR09602 | beta-alanine [extracellular] + 2 chloride [extracellular] + 3 Na+ [extracellular] → beta-alanine [cytosol] + 2 chloride [cytosol] + 3 Na+ [cytosol] | several | - | SLC6A12 | - Closed in the default model.
MAR06866: Transport of Beta Alanine by Pat1 in Renal And Intestinal Cells | beta-alanine [extracellular] + H+ [extracellular] → beta-alanine [cytosol] + H+ [cytosol] | several | - | SLC36A1 | 17123464, 18400692, 11390972, 15345686, 18195088
MAR09603 | betaine [extracellular] + 2 chloride [extracellular] + 3 Na+ [extracellular] → betaine [cytosol] + 2 chloride [cytosol] + 3 Na+ [cytosol] | several | - | SLC6A12 | - Closed in the default model.
MAR09613 | 4-aminobutyrate [extracellular] + chloride [extracellular] + 2 Na+ [extracellular] → 4-aminobutyrate [cytosol] + chloride [cytosol] + 2 Na+ [cytosol] | several | - | SLC6A13 or SLC6A11 or SLC6A1 | - Closed in the default model.
MAR09620 | chloride [extracellular] + choline [extracellular] + Na+ [extracellular] → chloride [cytosol] + choline [cytosol] + Na+ [cytosol] | several | - | SLC5A7 | - Closed in the default model.
MAR04954 | choline [cytosol] ⇌ choline [extracellular] | several | - | SLC44A1 or SLC22A2 or SLC44A2 or SLC44A5 or SLC44A3 or SLC22A1 or SLC22A5 or SLC44A4 | 16636297, 18632827, 8707261
MAR07734 | choline [extracellular] + Na+ [extracellular] → choline [cytosol] + Na+ [cytosol] | several | - | SLC5A7 | - Closed in the default model.
MAR08657 | choline [cytosol] → choline [mitochondria] | several | - | - | - Closed in the default model.
MAR08361 | choline [cytosol] → choline [nucleus] | several | - | - | - Closed in the default model.
MAR08524 | choline [cytosol] → choline [Golgi apparatus] | several | - | - | - Closed in the default model.
MAR08526 | choline [cytosol] → choline [endoplasmic reticulum] | several | - | - | - Closed in the default model.
MAR00126: Chloride Transport via Hydroxide Antiport (2:1) | 2 chloride [extracellular] + H2O [cytosol] → 2 chloride [cytosol] + H2O [extracellular] | several | 2.7.3.2 | SLC26A6 | 12759755 Closed in the default model.
MAR02388: Neurotransmitter:Sodium Symporter (Nss) Tcdb:2.A.22.3.3 | chloride [extracellular] + Na+ [extracellular] + taurine [extracellular] → chloride [cytosol] + Na+ [cytosol] + taurine [cytosol] | several | 2.3.1.86 | SLC6A6 | 12719981 Closed in the default model.
MAR04986 | taurine [cytosol] → taurine [peroxisome] | several | - | SLC6A6 | - Closed in the default model.
MAR05452 | Na+ [cytosol] + taurine [cytosol] → Na+ [peroxisome] + taurine [peroxisome] | several | - | SLC6A6 | - Closed in the default model.
MAR08995: Secretion of Taurine | taurine [cytosol] → taurine [extracellular] | several | - | - | 14992263
MAR05451 | 2 Na+ [extracellular] + taurine [extracellular] → 2 Na+ [cytosol] + taurine [cytosol] | several | - | SLC6A6 | - Closed in the default model.
MAR07589: Transport of Taurine by Pat1 | H+ [extracellular] + taurine [extracellular] → H+ [cytosol] + taurine [cytosol] | several | - | SLC36A1 | 19074966, 18195088, 18400692, 15345686, 17123464, 11416204
MAR09170: Transport of Guanidinoacetic Acid | chloride [extracellular] + 2 Na+ [extracellular] + guanidinoacetate [extracellular] → chloride [cytosol] + guanidinoacetate [cytosol] + 2 Na+ [cytosol] | several | - | - | - Closed in the default model.
MAR09186: Transport of Guanidinoacetic Acid | guanidinoacetate [extracellular] ⇌ guanidinoacetate [cytosol] | several | - | - | -
MAR09459: Transport of 3-Ureidopropionate | chloride [extracellular] + 2 Na+ [extracellular] + 3-ureidopropionate [extracellular] → 3-ureidopropionate [cytosol] + chloride [cytosol] + 2 Na+ [cytosol] | several | - | - | - Closed in the default model.
MAR09875: Carnitine Transport by Atb0 | chloride [extracellular] + L-carnitine [extracellular] + 2 Na+ [extracellular] → chloride [cytosol] + L-carnitine [cytosol] + 2 Na+ [cytosol] | several | - | SLC6A14 | - Closed in the default model.
MAR08676 | L-carnitine [cytosol] ⇌ L-carnitine [extracellular] | several | - | SLC22A4 or SLC22A5 | -
MAR08677 | L-carnitine [extracellular] + Na+ [extracellular] → L-carnitine [cytosol] + Na+ [cytosol] | several | - | SLC22A16 or SLC22A15 or SLC22A5 | - Closed in the default model.
MAR00158 | butyryl-CoA [mitochondria] + L-carnitine [cytosol] → butyryl-CoA [cytosol] + L-carnitine [mitochondria] | several | - | ELOVL5 or AGPAT4 or PNPLA3 or TAFAZZIN or LPCAT3 or LPGAT1 or MBOAT7 or ESCO1 or MBOAT2 or EGFR or OXSM or AGPAT3 or SLC33A1 or ELOVL6 or ESCO2 or LPCAT4 or HYAL3 or ELOVL2 | 14598172, 6361812, 8132483 Closed in the default model.
MAR00157 | butyryl-CoA [cytosol] → butyryl-CoA [mitochondria] | several | - | - | - Closed in the default model.
MAR11304: Transport of Hexadecenoate (N-C16:1) via Carnitine Antiport, Mitochondrial | L-carnitine [mitochondria] + palmitolate [cytosol] ⇌ L-carnitine [cytosol] + palmitolate [mitochondria] | several | 2.7.1.91 | - | 22041191
MAR02590 | L-carnitine [cytosol] → L-carnitine [mitochondria] | several | - | SLC25A20 or SLC22A5 | 10460205, 1296165, 16288981, 17466261, 2199597, 6219439, 6361812, 8353366
MAR03026 | L-carnitine [cytosol] ⇌ L-carnitine [peroxisome] | several | - | SLC22A5 | 10460205, 1296165, 16288981, 17466261, 2199597, 6219439, 6361812, 8353366
MAR02278: Facilitated Diffusion | L-carnitine [cytosol] + L-palmitoylcarnitine [peroxisome] ⇌ L-carnitine [peroxisome] + L-palmitoylcarnitine [cytosol] | several | - | - | 14598172, 1735445, 18406340, 1988962, 2351134, 2355017, 6361812, 7892212, 8132483
MAR04678: Esterification of Butyrylcoa to Butyrylcarnitine for Transport | butyryl-CoA + L-carnitine ⇌ CoA + O-butanoylcarnitine | peroxisome | - | CROT | 11356164, 15492013
MAR04674: Transport of Bytyrylcarnitine from Peroxisomes | O-butanoylcarnitine [peroxisome] ⇌ O-butanoylcarnitine [cytosol] | several | - | SLC25A20 | 11257506
MAR04677: Transport of Bytyrylcarnitine into Mitochondrial Matrix | O-butanoylcarnitine [cytosol] ⇌ O-butanoylcarnitine [mitochondria] | several | - | SLC25A20 | 11257506
MAR11257: Transport of Butyryl Carnitine | O-butanoylcarnitine [extracellular] ⇌ O-butanoylcarnitine [cytosol] | several | - | - | -
MAR04722: Esterification of Of Hexanoylcoa for Transport into Cytosol | hexanoyl-CoA + L-carnitine ⇌ CoA + Hexanoyl Carnitine | peroxisome | - | CROT | 15492013
MAR04726: Transport of Hexanoylcarnitine into Cytosol | Hexanoyl Carnitine [peroxisome] ⇌ Hexanoyl Carnitine [cytosol] | several | - | SLC25A20 | 11257506
MAR09917: Transport of L-Palmitoylcarnitine | L-palmitoylcarnitine [cytosol] + Na+ [cytosol] → Na+ [extracellular] + L-palmitoylcarnitine [extracellular] | several | - | SLC22A5 | -
MAR11276: Transport of L-Palmitoylcarnitine | L-palmitoylcarnitine [extracellular] → L-palmitoylcarnitine [cytosol] | several | - | - | - Closed in the default model.
MAR02777 | L-carnitine [cytosol] ⇌ L-carnitine [endoplasmic reticulum] | several | - | SLC22A5 | 10460205, 1296165, 16288981, 17466261, 2199597, 6219439, 6361812, 8353366
MAR02427: Utilized Transport | arachidonate [cytosol] + L-carnitine [endoplasmic reticulum] → arachidonate [endoplasmic reticulum] + L-carnitine [cytosol] | several | - | - | 17466261 Closed in the default model.
MAR00137: L-Carnitine Outward Transport (H+ Antiport) | H+ [extracellular] + L-carnitine [cytosol] → H+ [cytosol] + L-carnitine [extracellular] | several | - | SLC22A4 | 12883891 Closed in the default model.
MAR11303: Transport of Hexadecenoate (N-C16:1) via Carnitine Antiport | L-carnitine [extracellular] + palmitolate [cytosol] ⇌ L-carnitine [cytosol] + palmitolate [extracellular] | several | 2.7.8.27 | - | 22041191
MAR02279: Facilitated Diffusion | L-carnitine [cytosol] + linoleic-carnitine [peroxisome] → L-carnitine [peroxisome] + linoleic-carnitine [cytosol] | several | - | - | 14598172, 1735445, 18406340, 1988962, 2351134, 2355017, 6361812, 7892212, 8132483
MAR09959: Transport of Linoleyl Carnitine, Sodium Symport | linoleic-carnitine [cytosol] + Na+ [cytosol] → Na+ [extracellular] + linoleic-carnitine [extracellular] | several | 3.1.1.4 | - | - Closed in the default model.
MAR10383: Transport of Linoleyl Carnitine, Diffusion | linoleic-carnitine [cytosol] ⇌ linoleic-carnitine [extracellular] | several | - | - | -
MAR11273: Transport of Linoleyl Carnitine | linoleic-carnitine [extracellular] → linoleic-carnitine [cytosol] | several | - | - | - Closed in the default model.
MAR02280: Facilitated Diffusion | L-carnitine [cytosol] + arachidonyl-carnitine [peroxisome] → arachidonyl-carnitine [cytosol] + L-carnitine [peroxisome] | several | - | - | 14598172, 1735445, 18406340, 1988962, 2351134, 2355017, 6361812, 7892212, 8132483
MAR02431: Utilized Transport | L-carnitine [endoplasmic reticulum] + oleate [cytosol] ⇌ L-carnitine [cytosol] + oleate [endoplasmic reticulum] | several | - | - | 17466261
MAR02473: Utilized Transport | gamma-linolenate [endoplasmic reticulum] + L-carnitine [cytosol] → gamma-linolenate [cytosol] + L-carnitine [endoplasmic reticulum] | several | - | - | 17466261 Closed in the default model.
MAR00403 | ATP [cytosol] + gamma-linolenate [cytosol] + H2O [cytosol] → ADP [cytosol] + gamma-linolenate [extracellular] + H+ [cytosol] + Pi [cytosol] | several | - | ABCA1 | 16858612
MAR00016 | 0.0001 (10Z)-heptadecenoic acid + 0.0023 (11Z,14Z)-eicosadienoic acid + 0.0003 (11Z,14Z,17Z)-eicosatrienoic acid + 0.0002 (13Z)-eicosenoic acid + 0.003 (13Z)-octadecenoic acid + 0.0001 (13Z,16Z)-docosadienoic acid + 0.0001 (4Z,7Z,10Z,13Z,16Z)-DPA + 0.0001 (6Z,9Z)-octadecadienoic acid + 0.0001 (6Z,9Z,12Z,15Z,18Z)-TPA + 0.0001 (6Z,9Z,12Z,15Z,18Z,21Z)-THA + 0.0001 (7Z)-octadecenoic acid + 0.0004 (7Z)-tetradecenoic acid + 0.0023 (9E)-tetradecenoic acid + 0.0001 (9Z,12Z,15Z,18Z)-TTA + 0.0001 (9Z,12Z,15Z,18Z,21Z)-TPA + 0.0001 10,13,16,19-docosatetraenoic acid + 0.0001 10,13,16-docosatriynoic acid + 0.0001 12,15,18,21-tetracosatetraenoic acid + 0.0001 13,16,19-docosatrienoic acid + 0.0045 7-palmitoleic acid + 0.0002 8,11-eicosadienoic acid + 0.001 9-eicosenoic acid + 0.0037 9-heptadecylenic acid + 0.0008 adrenic acid + 0.0051 arachidonate + 0.0002 behenic acid + 0.0001 cerotic acid + 0.0001 cis-cetoleic acid + 0.0002 cis-erucic acid + 0.0046 cis-gondoic acid + 0.0204 cis-vaccenic acid + 0.0012 DHA + 0.0021 dihomo-gamma-linolenate + 0.0009 DPA + 0.0009 eicosanoate + 0.0001 elaidate + 0.0009 EPA + 0.0005 gamma-linolenate + 0.0001 henicosanoic acid + 0.0061 lauric acid + 0.0001 lignocerate + 0.1573 linoleate + 0.0073 linolenate + 0.0001 margaric acid + 0.0001 mead acid + 0.035 myristic acid + 0.0001 nervonic acid + 0.0001 nonadecylic acid + 0.383 oleate + 0.0004 omega-3-arachidonic acid + 0.2478 palmitate + 0.0395 palmitolate + 0.0039 pentadecylic acid + 0.0001 physeteric acid + 0.0613 stearate + 0.0001 stearidonic acid + 0.0001 tricosanoic acid + 0.0001 tridecylic acid + 0.0001 ximenic acid → NEFA blood pool out | extracellular | - | - | - Closed in the default model.
MAR00400 | gamma-linolenate [extracellular] → gamma-linolenate [cytosol] | several | - | SLC27A6 or FABP3 or SLC27A1 or CD36 or SLC27A3 or FABP2 or FABP1 or FABP7 or FABP5 or SLC27A4 or FABP6 or FABP4 or FABP12 or FABP9 | 12883891, 12856180, 11023036, 1554704, 18021224, 4553030, 793184, 8725559, 8781017, 12739169 Closed in the default model.
MAR02429: Utilized Transport | L-carnitine [endoplasmic reticulum] + palmitate [cytosol] → L-carnitine [cytosol] + palmitate [endoplasmic reticulum] | several | - | - | 17466261 Closed in the default model.
MAR02474: Utilized Transport | L-carnitine [cytosol] + linolenate [endoplasmic reticulum] → L-carnitine [endoplasmic reticulum] + linolenate [cytosol] | several | - | - | 17466261 Closed in the default model.
MAR02432: Utilized Transport | L-carnitine [endoplasmic reticulum] + stearidonic acid [cytosol] → L-carnitine [cytosol] + stearidonic acid [endoplasmic reticulum] | several | - | - | 17466261 Closed in the default model.
MAR02477: Utilized Transport | dihomo-gamma-linolenate [endoplasmic reticulum] + L-carnitine [cytosol] → dihomo-gamma-linolenate [cytosol] + L-carnitine [endoplasmic reticulum] | several | - | - | 17466261 Closed in the default model.
MAR00407 | ATP [cytosol] + dihomo-gamma-linolenate [cytosol] + H2O [cytosol] → ADP [cytosol] + dihomo-gamma-linolenate [extracellular] + H+ [cytosol] + Pi [cytosol] | several | - | ABCA1 | 16858612 Closed in the default model.
MAR00404 | dihomo-gamma-linolenate [extracellular] → dihomo-gamma-linolenate [cytosol] | several | - | SLC27A6 or FABP3 or SLC27A1 or CD36 or SLC27A3 or FABP2 or FABP1 or FABP7 or FABP5 or SLC27A4 or FABP6 or FABP4 or FABP12 or FABP9 | 12856180, 12883891, 11023036, 1554704, 18021224, 4553030, 793184, 8725559, 8781017, 12739169